Pseudomonas_syringae_pv__tomato_DC3000_SEED_model (roschlec/phdproject): Chloroalkane and chloroalkene degradation
Organism: Pseudomonas syringae
3 reactions and 7 genes.
The model file names no subsystems; reactions are grouped by the subsystem or pathway that their identifiers have in BiGG, VMH, KEGG or MetaCyc, so a group may be only a fragment of its pathway.

reaction | equation | compartment | EC | gene rule | PMID
rxn14054_c0: trans-3-Chloro-2-propene-1-ol:NAD+ oxidoreductase | NAD + trans-3-Chloro-2-propene-1-ol <-> NADH + H+ + 3-Chloroallyl aldehyde | cytosol_0 | 1.1.1.1 | fig|6666666.380013.peg.2292 or fig|6666666.380013.peg.2843 or fig|6666666.380013.peg.4550 or fig|6666666.380013.peg.1418 or fig|6666666.380013.peg.3124 | -
rxn14089_c0: cis-3-Chloro-2-propene-1-ol:NAD+ oxidoreductase | NAD + cis-3-Chloro-2-propene-1-ol <-> NADH + H+ + cis-3-Chloroallyl aldehyde | cytosol_0 | 1.1.1.1 | fig|6666666.380013.peg.2292 or fig|6666666.380013.peg.3124 or fig|6666666.380013.peg.1418 or fig|6666666.380013.peg.4550 or fig|6666666.380013.peg.2843 | -
rxn00428_c0: dichloromethane chloride lyase adding H2O chloride hydrolysing formaldehyde forming | H2O + Dichloromethane <-> Formaldehyde + 2 H+ + 2 Cl- | cytosol_0 | 4.5.1.3 | fig|6666666.380013.peg.2377 or fig|6666666.380013.peg.247 | -